A KEGG organism pathway
Organism: Pseudomonas aeruginosa MTB-1 (Prokaryotes > Bacteria > other Gammaproteobacteria > Pseudomonas)
Projected from a reference pathway through KEGG orthologs, so not all of it need apply to this organism.

## Interactions and regulation (reference wiring, genes placed by orthology)
U769_23680 [MMAB] activates Cob(II)alamin by binding.

## Genes
U769_23680: ATP--cobalamin adenosyltransferase [K00798; EC 2.5.1.17]
metH (U769_16450): B12-dependent methionine synthase [K00548; EC 2.1.1.13]

Name of this pathway: Cobalamin transport and metabolism - Pseudomonas aeruginosa MTB-1
KEGG pathway paem04980
Class: Organismal Systems > Digestive system
